A KEGG organism pathway
Organism: Arthrobacter sp. OVS8 (Prokaryotes > Bacteria > Bacillati > Actinomycetota)
The steps and any description are KEGG's general ones. This genome's genes are matched to them by orthology.
Only part of this genome's gene assignments is listed here.

## Reactions
L-Asparaginyl-tRNA(Asn) => L-Aspartyl-tRNA(Asn). L-Asparaginyl-tRNA(Asn) + L-Glutamate + Orthophosphate + ADP <=> L-Aspartyl-tRNA(Asn) + L-Glutamine + ATP + H2O (R04212, EC 6.3.5.6). Catalysed by aspartyl-tRNA(Asn)/glutamyl-tRNA(Gln) amidotransferase subunit A: gatA (PJ267_07495).
Glutaminyl-tRNA => L-Glutamyl-tRNA(Gln). Glutaminyl-tRNA + L-Glutamate + Orthophosphate + ADP <=> L-Glutamyl-tRNA(Gln) + L-Glutamine + ATP + H2O (R03905, EC 6.3.5.7). Catalysed by aspartyl-tRNA(Asn)/glutamyl-tRNA(Gln) amidotransferase subunit A: gatA.
L-Aspartate => L-Aspartyl-tRNA(Asp). tRNA(Asp) + L-Aspartate + ATP <=> L-Aspartyl-tRNA(Asp) + Diphosphate + AMP (R05577, EC 6.1.1.12). Catalysed by aspartyl-tRNA synthetase: aspS (PJ267_02665).

Name of this pathway: Aminoacyl-tRNA biosynthesis - Arthrobacter sp. OVS8
KEGG pathway arto00970
Class: Genetic Information Processing > Translation
